One subsystem of Lactobacillus brevis strain G101 (Tjmoutinho/Lactobacillus), a genome-scale metabolic model of Levilactobacillus brevis: 13 reactions and 2 genes.
The model file names no subsystems; reactions are grouped by the subsystem or pathway that their identifiers have in BiGG, VMH, KEGG or MetaCyc, so a group may be only a fragment of its pathway.

reaction | equation | compartment | EC | gene rule | PMID
(S)-3-Hydroxyhexadecanoyl-CoA:NAD+ oxidoreductase | NAD + (S)-3-Hydroxyhexadecanoyl-CoA ⇌ NADH + H+ + 3-Oxopalmitoyl-CoA | cytosol | 1.1.1.211, 1.1.1.35 | 1580__SBML_DOTqSBML_DOT__peg_._603 or 1580__SBML_DOTqSBML_DOT__peg_._603 | -
myristoyl-CoA:acetylCoA C-myristoyltransferase | Acetyl-CoA + Myristoyl-CoA ⇌ CoA + 3-Oxopalmitoyl-CoA | cytosol | 2.3.1.155, 2.3.1.16 | 1580__SBML_DOTqSBML_DOT__peg_._2183 | -
Hexanoyl-CoA:acetyl-CoA C-acyltransferase | Acetyl-CoA + Hexanoyl-CoA ⇌ CoA + 3-Oxooctanoyl-CoA | cytosol | 2.3.1.16 | 1580__SBML_DOTqSBML_DOT__peg_._2183 | -
(S)-Hydroxyoctanoyl-CoA:NAD+ oxidoreductase | NAD + (S)-Hydroxyoctanoyl-CoA ⇌ NADH + H+ + 3-Oxooctanoyl-CoA | cytosol | 1.1.1.211, 1.1.1.35 | 1580__SBML_DOTqSBML_DOT__peg_._603 or 1580__SBML_DOTqSBML_DOT__peg_._603 | -
(S)-3-Hydroxytetradecanoyl-CoA:NAD+ oxidoreductase | NAD + (S)-3-Hydroxytetradecanoyl-CoA ⇌ NADH + H+ + 3-Oxotetradecanoyl-CoA | cytosol | 1.1.1.211, 1.1.1.35 | 1580__SBML_DOTqSBML_DOT__peg_._603 or 1580__SBML_DOTqSBML_DOT__peg_._603 | -
Lauroyl-CoA:acetyl-CoA C-acyltransferase | Acetyl-CoA + Lauroyl-CoA ⇌ CoA + 3-Oxotetradecanoyl-CoA | cytosol | 2.3.1.16 | 1580__SBML_DOTqSBML_DOT__peg_._2183 | -
(S)-Hydroxydecanoyl-CoA:NAD+ oxidoreductase | NAD + (S)-Hydroxydecanoyl-CoA ⇌ NADH + H+ + 3-Oxodecanoyl-CoA | cytosol | 1.1.1.211, 1.1.1.35 | 1580__SBML_DOTqSBML_DOT__peg_._603 or 1580__SBML_DOTqSBML_DOT__peg_._603 | -
Octanoyl-CoA:acetyl-CoA C-acyltransferase | Acetyl-CoA + Octanoyl-CoA ⇌ CoA + 3-Oxodecanoyl-CoA | cytosol | 2.3.1.16 | 1580__SBML_DOTqSBML_DOT__peg_._2183 | -
Decanoyl-CoA:acetyl-CoA C-acyltransferase | Acetyl-CoA + Decanoyl-CoA ⇌ CoA + 3-Oxododecanoyl-CoA | cytosol | 2.3.1.16 | 1580__SBML_DOTqSBML_DOT__peg_._2183 | -
(S)-3-Hydroxydodecanoyl-CoA:NAD+ oxidoreductase | NAD + (S)-3-Hydroxydodecanoyl-CoA ⇌ NADH + H+ + 3-Oxododecanoyl-CoA | cytosol | 1.1.1.211, 1.1.1.35 | 1580__SBML_DOTqSBML_DOT__peg_._603 or 1580__SBML_DOTqSBML_DOT__peg_._603 | -
(3S)-3-Hydroxyacyl-CoA:NAD+ oxidoreductase | NAD + (S)-3-Hydroxyacyl-CoA ⇌ NADH + H+ + 3-Oxoacyl-CoA | cytosol | 1.1.1.-, 1.1.1.211, 1.1.1.35 | 1580__SBML_DOTqSBML_DOT__peg_._603 | -
(S)-Hydroxyhexanoyl-CoA:NAD+ oxidoreductase | NAD + (S)-Hydroxyhexanoyl-CoA ⇌ NADH + H+ + 3-Oxohexanoyl-CoA | cytosol | 1.1.1.211, 1.1.1.35 | 1580__SBML_DOTqSBML_DOT__peg_._603 or 1580__SBML_DOTqSBML_DOT__peg_._603 | -
butanoyl-CoA:acetyl-CoA C-butanoyltransferase | Acetyl-CoA + Butyryl-CoA ⇌ CoA + 3-Oxohexanoyl-CoA | cytosol | 2.3.1.16, 2.3.1.9 | 1580__SBML_DOTqSBML_DOT__peg_._2183 or 1580__SBML_DOTqSBML_DOT__peg_._2183 | -

Genes: 1580__SBML_DOTqSBML_DOT__peg_._603, 1580__SBML_DOTqSBML_DOT__peg_._2183

Subsystem: Fatty acid elongation